Generated by homology with MetaCyc database (JunGeng/Microbiota-D3): coenzyme A biosynthesis II (eukaryotic)
Organism: an organism or community that the file does not name
3 reactions and 3 genes.

1. phosphopantothenoylcysteine decarboxylase;4'-phosphopantothenoylcysteine decarboxylase (P-PANTOCYSDECARB-RXN), EC 4.1.1.36
   H+ + (R)-4'-phosphopantothenoyl-L-cysteine => CO2 + 4'-phosphopantetheine  (system)
   Genes: WP_004609862.1
   Rhea 16794; KEGG R03269

2. 4'-phosphopantetheine adenylyltransferase;pantetheine-phosphate adenylyltransferase;4'-phosphopantotheine adenylyltransferase (PANTEPADENYLYLTRAN-RXN), EC 2.7.7.3
   ATP + 4'-phosphopantetheine + H+ => 3'-dephospho-CoA + diphosphate  (system)
   Genes: WP_004610214.1
   Rhea 19802; KEGG R03035

3. dephospho-CoA kinase (DEPHOSPHOCOAKIN-RXN), EC 2.7.1.24
   ATP + 3'-dephospho-CoA => ADP + coenzyme A + H+  (system)
   Genes: WP_004609161.1
   Rhea 18246; KEGG R00130

Genes: WP_004609161.1, WP_004610214.1, WP_004609862.1